AGORA2 Escherichia coli DEC12E: Alanine and aspartate metabolism
Organism: Escherichia coli DEC12E
12 reactions and 18 genes.

1. Alanine Racemase, EC 5.1.1.1
   L-alanine ⇌ D-alanine  (cytosol)
   Genes: 868195.3.1213.peg or 868195.3.4691.peg

2. D-alanine--D-alanine ligase (EC 6.3.2.4)
   2 D-alanine + ATP → ADP + D-Alanyl-D-alanine + H+ + phosphate  (cytosol)

3. D-Amino acid dehydrogenase, EC 1.4.99.1
   D-alanine + FAD + H2O → FADH2 + Ammonium + Pyruvate  (cytosol)
   Genes: BE06_RS06275 or WP_001266908.1

4. N-Acetyl-L-Aspartate Amidohydrolase, EC 3.5.1.15
   N-acetyl-L-aspartate(2-) + H2O → Acetate + L-aspartate  (cytosol)
   Genes: BE06_RS10815

5. Argininosuccinate Synthase, EC 6.3.4.5
   L-aspartate + ATP + L-citrulline → AMP + N(omega)-(L-Arginino)succinate + H+ + Diphosphate  (cytosol)
   Genes: 868195.3.3750_23.peg

6. Argininosuccinate Lyase, EC 4.3.2.1
   N(omega)-(L-Arginino)succinate ⇌ L-arginine + Fumarate  (cytosol)
   Genes: 868195.3.1172_25.peg or 868195.3.4574_26.peg

7. Asparagine Synthase (Glutamine-Hydrolysing), EC 6.3.5.4
   L-aspartate + ATP + L-glutamine + H2O → AMP + L-asparagine + L-glutamate + H+ + Diphosphate  (cytosol)
   Genes: 868195.3.544_11.peg

8. L Aspartate ammonia ligase ADP forming
   L-aspartate + ATP + Ammonium ⇌ ADP + L-asparagine + H+ + phosphate  (cytosol)
   Genes: BE06_RS18110

9. L-Asparagine Amidohydrolase / Cyanoamino Acid Metabolism / Nitrogen Metabolism Ec:3.5.1.1 Ec:3.5.1.38
   L-asparagine + H2O → L-aspartate + Ammonium  (cytosol)
   Genes: 868195.3.2102_16.peg or 868195.3.3476_15.peg

10. asparagine synthetase, EC 6.3.1.1
   L-aspartate + ATP + Ammonium → AMP + L-asparagine + H+ + Diphosphate  (cytosol)
   Genes: 868195.3.4351.peg

11. L-aspartase, EC 4.3.1.1
   L-aspartate → Fumarate + Ammonium  (cytosol)
   Genes: BE06_RS24870 or WP_000069437.1

12. Aspartate Transaminase, EC 2.6.1.1
   2-Oxoglutarate + L-aspartate ⇌ L-glutamate + Oxaloacetate  (cytosol)
   Genes: 868195.3.1450.peg or 868195.3.1451.peg or 868195.3.855.peg